One subsystem of Published model iNJ661m, a genome-scale metabolic model of Mycobacterium tuberculosis H37Rv: 2 reactions and 3 genes.
The model file names no subsystems; reactions are grouped by the subsystem or pathway that their identifiers have in BiGG, VMH, KEGG or MetaCyc, so a group may be only a fragment of its pathway.

1. adenosylhomocysteinase
   S-Adenosyl-L-homocysteine + H2O <-> Adenosine + L-Homocysteine  (cytoplasm)
   Genes: sahH

2. O succinylhomoserine lyase reversible
   L-Cysteine + O-Succinyl-L-homoserine <-> L-Cystathionine + H + Succinate  (cytoplasm)
   Genes: metZ and metB

Genes: sahH, metZ, metB

Subsystem: Methionine and cysteine metabolism